AGORA2 Streptococcus agalactiae FSL S3 170, a genome-scale metabolic model of Streptococcus agalactiae FSL S3 170: subsystems with one or two reactions

Benzoate degradation
1. 4-oxalocrotonate tautomerase, EC 5.3.2.6
   2-Hydroxymuconate <-> 4-Oxalocrotonate  (cytosol)
   Genes: SAG0034_RS13945
2. 4-carboxymuconolactone decarboxylase, EC 4.1.1.44
   2-Carboxy-2,5-dihydro-5-oxofuran-2-acetate + H+ -> 5-Oxo-4,5-dihydrofuran-2-acetate + CO2  (cytosol)
   Genes: QOR44_RS02390 or SAG0034_RS13315

Zeatin biosynthesis
1. 2-Isopentenyl-diphosphate:ATP delta2-isopentenyltransferase
   ATP + Dimethylallyl diphosphate + H+ <-> Isopentenyladenosine-5-triphosphate + Diphosphate  (cytosol)
   Genes: SAG0034_RS22775 or WP_000690156.1
2. 2-Isopentenyl-diphosphate:ADP delta2-isopentenyltransferase
   ADP + Dimethylallyl diphosphate + H+ <-> Isopnetenyladenosine-5-diphosphate + Diphosphate  (cytosol)
   Genes: SAG0034_RS22775 or WP_000690156.1

Toluene degradation
1. (3S)-3-Hydroxyacyl-CoA:NAD+ oxidoreductase
   (Hydroxymethylphenyl)succinyl-CoA + NAD+ <-> Benzoylsuccinyl-CoA + H+ + NADH  (cytosol)
   Genes: SAG0034_RS17555

Carbon fixation pathways in prokaryotes
1. 3-Hydroxypropionyl-CoA hydro-lyase
   3-hydroxypropanoyl-CoA(4-) <-> H2O + acryloyl-CoA(4-)  (cytosol)
   Genes: WP_000667365.1

Aminobenzoate degradation
1. 4-Nitrophenyl phosphate phosphohydrolase, EC 3.1.3.1, 3.1.3.2, 3.1.3.41
   4-nitrophenyl phosphate(2-) + H2O -> H+ + phosphate + 4-Hydroxynitrobenzene, p-Nitrophenol  (cytosol)
   Genes: WP_000721263.1
2. Mandelonitrile benzaldehyde-lyase
   Benzaldehyde cyanohydrin <-> Benzaldehyde + hydrogen cyanide  (cytosol)
   Genes: WP_000934323.1

Plant polysaccharide degradation
1. UDP-apiose:apigenin 7-O-beta-D-glucoside 2-O-beta-D-apiofuranosyltransferase
   Apigenin 7-O-beta-D-glucoside + UDP-apiose <-> Apigenin 7-O-[beta-D-apiosyl-(1->2)-beta-D-glucoside] + H+ + UDP  (cytosol)
   Genes: SAG0034_RS15235

N-glycan degradation
1. CMP-N-acetylneuraminate:alpha-N-acetylneuraminyl-2,3-beta-D-galactoside alpha-2,8-N-acetylneuraminyltransferase
   CMP-N-acetyl-beta-neuraminate(2-) + alpha-N-acetylneuraminosyl-(2->3)-beta-D-galactosyl-(1->4)-beta-D-glucosylceramide(1-) <-> CMP + GD3 + H+  (cytosol)
   Genes: SAG0034_RS16090
2. CMP-N-acetylneuraminate:alpha-N-acetylneuraminyl-2,3-beta-D-galactoside alpha-2,8-N-acetylneuraminyltransferase
   alpha-N-Acetylneuraminyl-2,3-beta-D-galactosyl-R + CMP-N-acetyl-beta-neuraminate(2-) <-> alpha-N-Acetylneuraminyl-2,8-alpha-N-acetylneuraminyl-2,3-beta-D- galactosyl-R + CMP + H+  (cytosol)
   Genes: SAG0034_RS16090

Biotin metabolism
1. biotin-carboxyl-carrier-protein:carbon-dioxide ligase (ADP-forming)
   Holocarboxylase (biotin covalent bound to Lys residue of apoC) + ATP + Bicarbonate -> ADP + Carboxybiotin-carboxyl-carrier protein + H+ + phosphate  (cytosol)
   Genes: unknown gene and SAG0034_RS20055 and SAG0034_RS20045 and SAG0034_RS14695
2. Biotin synthase, EC 2.8.1.6
   S-Adenosyl-L-methionine + Dethiobiotin + Sulfur -> Biotin + 5-Deoxyadenosine + H+ + L-methionine  (cytosol)
   Genes: SAG0034_RS12995

Atrazine degradation
1. biuret amidohydrolase
   Biuret + H2O <-> Allophanate + Ammonium  (cytosol)
   Genes: SAG0034_RS18825 or SAG0034_RS21615 or WP_000594936.1 or def
2. Biuret amidohydrolase
   Biuret + H2O + H+ <-> CO2 + Ammonium + Urea  (cytosol)
   Genes: def or WP_000594936.1 or SAG0034_RS21615 or SAG0034_RS18825

C5-branched dibasic acid metabolism
1. (3S)-citryl-CoA oxaloacetate-lyase (acetyl-CoA-forming)
   (3S)-Citryl-CoA <-> Acetyl-CoA + H+ + Oxaloacetate  (cytosol)
   Genes: SAG0034_RS19640 or WP_000134314.1
2. methyloxaloacetate carboxy-lyase (2-oxobutanoate-forming)
   2-Oxobutanoate + CO2 <-> H+ + Methyloxaloacetate  (cytosol)
   Genes: SAG0034_RS18780 or WP_000348818.1

Steroid metabolism
1. 3alpha,7alpha,24-trihydroxy-5beta-cholestanoyl-CoA oxidoreductase (NAD)
   25(S)-trihydroxycoprostanoyl-CoA + NAD+ <-> 3a,7a-Dihydroxy-5b-24-oxocholestanoyl-CoA + H+ + NADH  (cytosol)
   Genes: SAG0034_RS17555

tRNA Charging
1. glutamyl-tRNA reductase, EC 1.2.1.70
   L-Glutamyl-tRNA(Glu) + H+ + NADPH -> L-Glutamate 1-semialdehyde + NADP+ + tRNA (Glu)  (cytosol)
2. Glutamyl-tRNA synthetase, EC 6.1.1.17
   ATP + L-glutamate + tRNA (Glu) -> AMP + L-Glutamyl-tRNA(Glu) + Diphosphate  (cytosol)
   Genes: SAG0034_RS23135

Geraniol degradation
1. geranial:NAD+ oxidoreductase
   H2O + NAD+ + trans-Citral <-> Geranic acid + 2 H+ + NADH  (cytosol)
   Genes: SAG0034_RS21245 or WP_000542446.1
2. 3-hydroxy-5-methylhex-4-enoyl-CoA:NAD+ oxidoreductase
   3-Hydroxy-5-methylhex-4-enoyl-CoA + NAD+ <-> 5-Methyl-3-oxo-4-hexenoyl-CoA + H+ + NADH  (cytosol)
   Genes: SAG0034_RS17555

Sphingolipid metabolism
1. Sphingomyelin Phosphodiesterase, EC 3.1.4.12
   H2O + sphingomyelin betaine -> choline phosphate(1-) + N-acylsphingosine + H+  (cytosol)
   Genes: SAG0034_RS17065 or WP_000033915.1

Biosynthesis of siderophore group nonribosomal peptides
1. isochorismatase, EC 3.3.2.1
   H2O + Isochorismate -> 2,3-Dihydro-2,3-dihydroxybenzoate + Pyruvate  (cytosol)
   Genes: WP_000158743.1 or SAG0034_RS17620 or WP_000128167.1

Lipopolysaccharide biosynthesis
1. 3-deoxy-manno-octulosonate cytidylyltransferase, EC 2.7.7.38
   CTP + 3-Deoxy-D-manno-2-octulosonate -> CMP-3-deoxy-D-manno-octulosonate + Diphosphate  (cytosol)
   Genes: SAG0034_RS15440 or WP_000664687.1
2. dTDP-4-dehydrorhamnose reductase, reversible, EC 1.1.1.133
   dTDP-4-dehydro-6-deoxy-L-mannose(2-) + H+ + NADPH <-> dTDP-L-rhamnose + NADP+  (cytosol)
   Genes: SAG0034_RS16650 or SAG0034_RS16650

Histone phosphorylation
1. [Protein]-L-serine epimerase
   Protein serine <-> [Protein]-D-serine  (cytosol)
   Genes: racE or SAG0034_RS17895
2. ATP:protein-L-histidine N(pi)-phosphotransferase
   ATP + Protein histidine -> ADP + H+ + Protein N-pros-phosphohistidine  (cytosol)
   Genes: SAG0034_RS22015 or WP_000047534.1

Limonene and pinene degradation
1. cis-2-Methyl-5-isopropylhexa-2,5-dienal dehydrogenase
   cis-2-Methyl-5-isopropylhexa-2,5-dienal + H2O + NAD+ <-> cis-2-Methyl-5-isopropylhexa-2,5-dienoic acid + 2 H+ + NADH  (cytosol)
   Genes: SAG0034_RS21245 or WP_000542446.1
2. trans-2-Methyl-5-isopropylhexa-2,5-dienal dehydrogenase
   H2O + NAD+ + trans-2-Methyl-5-isopropylhexa-2,5-dienal <-> 2 H+ + NADH + trans-2-Methyl-5-isopropylhexa-2,5-dienoic acid  (cytosol)
   Genes: WP_000542446.1 or SAG0034_RS21245

Primary amine metabolism
1. N-Methyl-2-oxoglutaramate methylamidohydrolase
   H2O + N-Methyl-2-oxoglutaramate <-> 2-Oxoglutarate + methylammonium  (cytosol)
   Genes: WP_000824627.1 or WP_000758178.1 or WP_000392201.1 or WP_000511832.1 or WP_000231321.1

Nitrogen metabolism
1. nitrate reductase NADPH, EC 1.7.1.3
   H+ + NADPH + Nitrate -> H2O + NADP+ + Nitrite  (cytosol)
   Genes: SAG0034_RS14875

Unassigned
1. Oxaloacetate Decarboxylase, EC 1.1.1.38, 1.1.1.40, 4.1.1.-, 4.1.1.3
   H+ + Oxaloacetate -> CO2 + Pyruvate  (cytosol)
   Genes: WP_000348818.1 or SAG0034_RS18780
2. ATP:(R)-Glycerate 3-Phosphotransferase Ec:2.7.1.31
   ATP + D-glycerate -> 3-Phospho-D-glycerate + ADP + H+  (cytosol)
   Genes: SAG0034_RS14520 or SAG0034_RS21155 or SAG0034_RS16370 or SAG0034_RS0112040 or WP_000869900.1

Cyanoamino acid metabolism
1. (Z)-phenylacetaldehyde-oxime hydro-lyase
   (Z)-Phenylacetaldehyde oxime <-> Benzyl cyanide + H2O  (cytosol)
   Genes: WP_000625941.1 or SAG0034_RS17500

Oxidative phosphorylation
1. Inorganic Diphosphatase, EC 3.6.1.1
   H2O + Diphosphate -> H+ + 2 phosphate  (cytosol)
   Genes: WP_000036021.1 or SAG0034_RS16790

Lipoate metabolism
1. RE1944, EC 2.3.1.65
   ATP + Lipoate <-> lipoyl-AMP(1-) + Diphosphate  (cytosol)
   Genes: SAG0034_RS22405 or SAG0034_RS13870

Selenoamino acid metabolism
1. Se-Adenosylselenohomocysteine Hydrolase, EC 3.3.1.1
   H2O + Se-Adenosylselenohomocysteine -> Adenosine + Selenohomocysteine  (cytosol)
   Genes: WP_000128167.1 or WP_000158743.1 or SAG0034_RS17620
2. Selenate Adenylyltransferase, EC 2.7.7.4
   ATP + H+ + selenate -> Adenylylselenate + Diphosphate  (cytosol)
   Genes: neuA

ROS detoxification
1. Superoxide Dismutase, EC 1.15.1.1
   2 H+ + 2 superoxide -> Hydrogen peroxide + O2  (cytosol)
   Genes: SAG0034_RS14500
2. hydrogen peroxide reductase (thioredoxin), EC 1.11.1.7
   Hydrogen peroxide + Reduced thioredoxin -> 2 H2O + Oxidized thioredoxin  (cytosol)
   Genes: SAG0034_RS17335

Taurine and hypotaurine metabolism
1. Hypotaurine:NAD+ Oxidoreductase
   H2O + Hypotaurine + NAD+ <-> H+ + NADH + Taurine  (cytosol)
   Genes: WP_000043891.1
2. L-arginine:taurine amidinotransferase
   L-arginine + Taurine <-> Ornithine + Taurocyamine  (cytosol)
   Genes: SAG0034_RS21310 or fsa or SAG0034_RS20755

Others
1. triphosphoribosyl-dephospho-CoA synthase
   ATP + Dephospho-CoA + H+ <-> Adenine + 2-(5-triphosphoribosyl)-3-dephospho-CoA  (cytosol)
   Genes: SAG0034_RS18980 or WP_000155908.1 or SAG0034_RS17965 or upp
2. Peptide-methionine thioredoxin-disulfide S-oxidoreductase
   H2O + Peptide-L-methionine + Oxidized thioredoxin <-> Peptide-L-methionine (R)-S-oxide + Reduced thioredoxin  (cytosol)
   Genes: SAG0034_RS14075

CoA catabolism
1. ATP:Pantothenate 4-Phosphotransferase, EC 2.7.1.33
   N-[(R)-pantothenoyl]-L-cysteinate + ATP <-> N-((R)-4-Phosphopantothenoyl)-L-cysteine + ADP + H+  (cytosol)
   Genes: SAG0034_RS20245

Bile acid synthesis
1. Alcohol Dehydrogenase Bile Acid Biosynthesis
   NAD+ + 5beta-cholestane-3alpha,7alpha,26-triol <-> H+ + NADH + 3alpha,7alpha-dihydroxy-5beta-cholestan-26-al  (cytosol)
   Genes: QOR44_RS07990 or SAG0034_RS13330